One subsystem of iBM3063 (saranicolesousa/S4WC), a genome-scale metabolic model of Homo sapiens: 5 reactions and 6 genes.
The model file names no subsystems; reactions are grouped by the subsystem or pathway that their identifiers have in BiGG, VMH, KEGG or MetaCyc, so a group may be only a fragment of its pathway.

- H2O + NAD -> AMP + 2 H+ + NMN in the peroxisome. NAD diphosphatase (EC 3.6.1.22), encoded by 2991. Added from model Yeast8.4.2, from metaDraft
- ATP + NAD -> ADP + H+ + NADP(+) in the mitochondrion. NAD kinase (EC 2.7.1.23, 2.7.1.86), encoded by DNMT3B or FUT6. PMID 15978040. Added from model Yeast8.4.2, from metaDraft
- ATP + H+ + nicotinate + PRPP -> ADP + diphosphate + nicotinic acid D-ribonucleotide + phosphate in the mitochondrion. NAPRtase (EC 6.3.4.21), encoded by FRA12D. Added from model Yeast8.4.2, from metaDraft
- 2 H+ + PRPP + quinolinate -> CO2 + diphosphate + nicotinic acid D-ribonucleotide in the mitochondrion. nicotinate-nucleotide diphosphorylase (carboxylating) (EC 2.4.2.19), encoded by IL4. Added from model Yeast8.4.2, from metaDraft
- guanosine + phosphate <-> alpha-D-ribose 1-phosphate(2-) + guanine in the mitochondrion. guanosine phosphorylase (EC 2.4.2.1), encoded by IFNW1. PMID 23670538. Added from model Yeast8.4.2, from metaDraft

Genes: 2991, DNMT3B, FUT6, FRA12D, IL4, IFNW1

Subsystem: NAD Biosynthesis